D-phenylglycine degradation in an organism or community that the file does not name
Subsystem of Rectum.out.p_ctg.gfa.seq.fa.len.circular.fa.192 (ParkinsonLab/ChickenGIT_modeling), a genome-scale metabolic model of an organism or community that the file does not name. It holds 6 reactions and 1 gene.

1. 4-hydroxybenzaldehyde:NAD+ oxidoreductase (rxn00957_c0), EC 1.2.1.28
   H2O + NAD + p-Hydroxybenzaldehyde <-> 2 H+ + NADH + 4-Hydroxybenzoate  (cytosol)
   Genes: Rectum_out_p_ctg_gfa_seq_fa_len_circular_154177_155604

2. Benzaldehyde:NAD+ oxidoreductase (rxn01032_c0), EC 1.2.1.28
   H2O + NAD + Benzaldehyde <-> 2 H+ + NADH + Benzoate  (cytosol)
   Genes: Rectum_out_p_ctg_gfa_seq_fa_len_circular_154177_155604

3. p-Methylbenzaldehyde:NADP+ oxidoreductase (rxn03601_c0), EC 1.2.1.28
   H2O + NADP + p-Tolualdehyde <-> 2 H+ + NADPH + Toluate  (cytosol)
   Genes: Rectum_out_p_ctg_gfa_seq_fa_len_circular_154177_155604

4. rxn03934 (rxn03934_c0), EC 1.2.1.28
   H2O + NADP + o-Tolualdehyde <-> 2 H+ + NADPH + o-Toluate  (cytosol)
   Genes: Rectum_out_p_ctg_gfa_seq_fa_len_circular_154177_155604

5. rxn03935 (rxn03935_c0), EC 1.2.1.28
   H2O + NADP + m-Tolualdehyde <-> 2 H+ + NADPH + m-toluate  (cytosol)
   Genes: Rectum_out_p_ctg_gfa_seq_fa_len_circular_154177_155604

6. 3-hydroxybenzaldehyde:NAD+ oxidoreductase (rxn07482_c0), EC 1.2.1.28
   H2O + NAD + 3-Hydroxybenzaldehyde <-> 2 H+ + NADH + 3-Hydroxybenzoate  (cytosol)
   Genes: Rectum_out_p_ctg_gfa_seq_fa_len_circular_154177_155604